One subsystem of S10_minglc_871_04-11-2021 (andreas-wagner-uzh/community-assembly-2022), a genome-scale metabolic model of an organism or community that the file does not name: 4 reactions.
The model file names no subsystems; reactions are grouped by the subsystem or pathway that their identifiers have in BiGG, VMH, KEGG or MetaCyc, so a group may be only a fragment of its pathway.

1. Deamido-NAD+:L-glutamine amido-ligase (AMP-forming)
   H2O + ATP + L-Glutamine + dnad => NAD + PPi + AMP + L-Glutamate  (cytosol)

2. Nicotinate D-ribonucleoside:orthophosphate ribosyltransferase
   Phosphate + Nicotinate D-ribonucleoside <=> H+ + Niacin + Ribose 1-phosphate  (cytosol)

3. nicotinate:NADP+ 6-oxidoreductase (hydroxylating)
   H2O + NADP + Niacin => NADPH + H+ + 6-Hydroxynicotinate  (cytosol)

4. Nicotinamide-nucleotide:pyrophosphate
   PPi + Nicotinamide ribonucleotide <=> PRPP + Nicotinamide  (cytosol)

Subsystem: Nicotinate and nicotinamide metabolism